One subsystem of SRR9220281.asm1 (Gibbons-Lab/2021_microbiome_course_data), a genome-scale metabolic model of an organism or community that the file does not name: 7 reactions and 2 genes.
The model file names no subsystems; reactions are grouped by the subsystem or pathway that their identifiers have in BiGG, VMH, KEGG or MetaCyc, so a group may be only a fragment of its pathway.

- 4 Oxopentanoate + ATP + Coenzyme A -> 4 Oxopentanoyl CoA + AMP + Diphosphate in the cytosol. Levulinate CoA ligase, encoded by k141_16_24.
- 4 Oxopentanoyl CoA + H+ + Nicotinamide adenine dinucleotide - reduced -> 4 Hydroxypentanoyl CoA + Nicotinamide adenine dinucleotide in the cytosol. 4 Oxopentanoyl CoA 4 dehydrogenase (NAD), encoded by k141_7_8.
- 4 Hydroxypentanoyl CoA + ATP -> 4 Phosphooxypentanoyl CoA + ADP + H+ in the cytosol. 4 Hydroxypentanoyl CoA kinase, no gene assigned.
- 4 Phosphooxypentanoyl CoA -> 3 Pentenoyl CoA + Phosphate in the cytosol. 4 (Phosphooxy pentanoyl CoA mutase, no gene assigned.
- 3 Pentenoyl CoA <-> 2 Pentenoyl CoA in the cytosol. 4 (Phosphooxy pentanoyl CoA mutase, no gene assigned.
- 2 Pentenoyl CoA + H2O -> 3-Hydroxypentoyl-CoA in the cytosol. 4 (Phosphooxy pentanoyl CoA mutase, no gene assigned.
- 4 Oxopentanoyl CoA + H+ + Nicotinamide adenine dinucleotide phosphate - reduced -> 4 Hydroxypentanoyl CoA + Nicotinamide adenine dinucleotide phosphate in the cytosol. 4 Oxopentanoyl CoA 4 dehydrogenase (NADP), encoded by k141_7_8.

Subsystem: Alternate Carbon, Levulinate Metabolism